One subsystem of AGORA2 Escherichia coli DEC13C, a genome-scale metabolic model of Escherichia coli DEC13C, version 2.01: 1155 reactions (part 4 of 6).

reaction | equation | compartment | EC | gene rule | PMID
Glycyl-L-asparagine diffusion extracellular to periplasm | Glycyl-L-asparagine [extracellular space] <=> Glycyl-L-asparagine [periplasm] | several | - | - | -
Glycyl-L-asparagine transport via ABC system, periplasmatic | ATP [cytosol] + Glycyl-L-asparagine [periplasm] + H2O [cytosol] => ADP [cytosol] + Glycyl-L-asparagine [cytosol] + H+ [cytosol] + phosphate [cytosol] | several | - | - | -
Glycyl-L-aspartate diffusion extracellular to periplasm | Glycyl-L-aspartate [extracellular space] <=> Glycyl-L-aspartate [periplasm] | several | - | - | -
Glycyl-L-aspartate transport via ABC system, periplasmatic | ATP [cytosol] + Glycyl-L-aspartate [periplasm] + H2O [cytosol] => ADP [cytosol] + Glycyl-L-aspartate [cytosol] + H+ [cytosol] + phosphate [cytosol] | several | - | - | -
glycine betaine diffusion extracellular to periplasm | glycine betaine [extracellular space] <=> glycine betaine [periplasm] | several | - | - | -
Glycine betaine transport via ABC system, periplasmatic | ATP [cytosol] + glycine betaine [periplasm] + H2O [cytosol] => ADP [cytosol] + glycine betaine [cytosol] + H+ [cytosol] + phosphate [cytosol] | several | - | - | -
Glycine betaine transport via proton symport, reversible, periplasmatic | glycine betaine [periplasm] + H+ [periplasm] <=> glycine betaine [cytosol] + H+ [cytosol] | several | - | - | -
Glycerol 3-phosphate diffusion extracellular to periplasm | Glycerol 3-phosphate [extracellular space] <=> Glycerol 3-phosphate [periplasm] | several | - | - | -
sn-Glycerol 3-phosphate transport via ABC system, periplasmatic | ATP [cytosol] + Glycerol 3-phosphate [periplasm] + H2O [cytosol] => ADP [cytosol] + Glycerol 3-phosphate [cytosol] + H+ [cytosol] + phosphate [cytosol] | several | 3.6.3.20 | - | -
glycerol-3-phosphate transport in via proton symport irreversible, periplasmatic | Glycerol 3-phosphate [periplasm] + H+ [periplasm] => Glycerol 3-phosphate [cytosol] + H+ [cytosol] | several | - | - | -
glycolate diffusion extracellular to periplasm | glycolate [extracellular space] <=> glycolate [periplasm] | several | - | - | -
glycolate transport via proton symport, reversible, periplasmatic | glycolate [periplasm] + H+ [periplasm] <=> glycolate [cytosol] + H+ [cytosol] | several | - | - | -
Gly-Cys diffusion extracellular to periplasm | Gly-Cys [extracellular space] <=> Gly-Cys [periplasm] | several | - | - | -
Gly-Cys ABC transporter, periplasmatic | ATP [cytosol] + Gly-Cys [periplasm] + H2O [cytosol] => ADP [cytosol] + Gly-Cys [cytosol] + H+ [cytosol] + phosphate [cytosol] | several | - | - | -
Glycerol diffusion extracellular to periplasm | Glycerol [extracellular space] <=> Glycerol [periplasm] | several | - | - | -
Glycerol Transport via Channel, periplasmatic | Glycerol [cytosol] <=> Glycerol [periplasm] | several | - | - | -
Glycyl-L-glutamine diffusion extracellular to periplasm | Glycyl-L-glutamine [extracellular space] <=> Glycyl-L-glutamine [periplasm] | several | - | - | -
Glycyl-L-glutamine transport via ABC system, periplasmatic | ATP [cytosol] + Glycyl-L-glutamine [periplasm] + H2O [cytosol] => ADP [cytosol] + Glycyl-L-glutamine [cytosol] + H+ [cytosol] + phosphate [cytosol] | several | - | - | -
Glycyl-L-glutamate diffusion extracellular to periplasm | Glycyl-L-glutamate [extracellular space] <=> Glycyl-L-glutamate [periplasm] | several | - | - | -
Glycyl-L-glutamate transport via ABC system, periplasmatic | ATP [cytosol] + Glycyl-L-glutamate [periplasm] + H2O [cytosol] => ADP [cytosol] + Glycyl-L-glutamate [cytosol] + H+ [cytosol] + phosphate [cytosol] | several | - | - | -
Glycylleucine diffusion extracellular to periplasm | Glycylleucine [extracellular space] <=> Glycylleucine [periplasm] | several | - | - | -
Transport of Glycylleucine by the Apical Pept1 Amino Acid Transporters, periplasmatic | Glycylleucine [periplasm] + H+ [periplasm] => Glycylleucine [cytosol] + H+ [cytosol] | several | - | - | -
Glycyl-L-methionine diffusion extracellular to periplasm | Glycyl-L-methionine [extracellular space] <=> Glycyl-L-methionine [periplasm] | several | - | - | -
Glycyl-L-methionine transport via ABC system, periplasmatic | ATP [cytosol] + Glycyl-L-methionine [periplasm] + H2O [cytosol] => ADP [cytosol] + Glycyl-L-methionine [cytosol] + H+ [cytosol] + phosphate [cytosol] | several | - | - | -
Glycylphenylalanine diffusion extracellular to periplasm | Glycylphenylalanine [extracellular space] <=> Glycylphenylalanine [periplasm] | several | - | - | -
Glycyl-L-phenylalanine transport via ABC system, periplasmatic | ATP [cytosol] + Glycylphenylalanine [periplasm] + H2O [cytosol] => ADP [cytosol] + Glycylphenylalanine [cytosol] + H+ [cytosol] + phosphate [cytosol] | several | - | - | -
Glycylproline diffusion extracellular to periplasm | Glycylproline [extracellular space] <=> Glycylproline [periplasm] | several | - | - | -
Glycyl-L-proline transport via ABC system, periplasmatic | ATP [cytosol] + Glycylproline [periplasm] + H2O [cytosol] => ADP [cytosol] + Glycylproline [cytosol] + H+ [cytosol] + phosphate [cytosol] | several | - | - | -
Glycyl-L-tyrosine diffusion extracellular to periplasm | Glycyl-L-tyrosine [extracellular space] <=> Glycyl-L-tyrosine [periplasm] | several | - | - | -
Glycyl-L-tyrosine transport via ABC system, periplasmatic | ATP [cytosol] + Glycyl-L-tyrosine [periplasm] + H2O [cytosol] => ADP [cytosol] + Glycyl-L-tyrosine [cytosol] + H+ [cytosol] + phosphate [cytosol] | several | - | - | -
Glycine diffusion extracellular to periplasm | Glycine [extracellular space] <=> Glycine [periplasm] | several | - | - | -
Glycine Reversible Transport via Proton Symport, periplasmatic | Glycine [periplasm] + H+ [periplasm] <=> Glycine [cytosol] + H+ [cytosol] | several | - | - | -
Gemfibrozil 1-O-Beta-Glucuronide diffusion extracellular to periplasm | Gemfibrozil 1-O-Beta-Glucuronide [extracellular space] <=> Gemfibrozil 1-O-Beta-Glucuronide [periplasm] | several | - | - | -
Glucuronate transport in via proton symport Gemfibrozil 1-O-Beta-Glucuronide, periplasmatic | Gemfibrozil 1-O-Beta-Glucuronide [periplasm] + H+ [periplasm] => Gemfibrozil 1-O-Beta-Glucuronide [cytosol] + H+ [cytosol] | several | - | - | -
M3 Glucuronide diffusion extracellular to periplasm | M3 Glucuronide [extracellular space] <=> M3 Glucuronide [periplasm] | several | - | - | -
Glucuronate transport in via proton symport M3 Glucuronide, periplasmatic | M3 Glucuronide [periplasm] + H+ [periplasm] => M3 Glucuronide [cytosol] + H+ [cytosol] | several | - | - | -
beta-glucuronidase reaction product export Gemfibrozil M3 (Benzoic Acid Metabolite), periplasmatic | Gemfibrozil M3 (Benzoic Acid Metabolite) [cytosol] => Gemfibrozil M3 (Benzoic Acid Metabolite) [periplasm] | several | - | - | -
Gemfibrozil M3 (Benzoic Acid Metabolite) diffusion extracellular to periplasm | Gemfibrozil M3 (Benzoic Acid Metabolite) [extracellular space] <=> Gemfibrozil M3 (Benzoic Acid Metabolite) [periplasm] | several | - | - | -
M2 Glucuronide diffusion extracellular to periplasm | M2 Glucuronide [extracellular space] <=> M2 Glucuronide [periplasm] | several | - | - | -
Glucuronate transport in via proton symport M2 Glucuronide, periplasmatic | M2 Glucuronide [periplasm] + H+ [periplasm] => M2 Glucuronide [cytosol] + H+ [cytosol] | several | - | - | -
beta-glucuronidase reaction product export Gemfibrozil M2 (Benzyl Alcohol Metabolite), periplasmatic | Gemfibrozil M2 (Benzyl Alcohol Metabolite) [cytosol] => Gemfibrozil M2 (Benzyl Alcohol Metabolite) [periplasm] | several | - | - | -
Gemfibrozil M2 (Benzyl Alcohol Metabolite) diffusion extracellular to periplasm | Gemfibrozil M2 (Benzyl Alcohol Metabolite) [extracellular space] <=> Gemfibrozil M2 (Benzyl Alcohol Metabolite) [periplasm] | several | - | - | -
M1 Glucuronide diffusion extracellular to periplasm | M1 Glucuronide [extracellular space] <=> M1 Glucuronide [periplasm] | several | - | - | -
Glucuronate transport in via proton symport M1 Glucuronide, periplasmatic | M1 Glucuronide [periplasm] + H+ [periplasm] => M1 Glucuronide [cytosol] + H+ [cytosol] | several | - | - | -
beta-glucuronidase reaction product export Gemfibrozil M1 (4-Ring Hydroxylated Metabolite), periplasmatic | Gemfibrozil M1 (4-Ring Hydroxylated Metabolite) [cytosol] => Gemfibrozil M1 (4-Ring Hydroxylated Metabolite) [periplasm] | several | - | - | -
Gemfibrozil M1 (4-Ring Hydroxylated Metabolite) diffusion extracellular to periplasm | Gemfibrozil M1 (4-Ring Hydroxylated Metabolite) [extracellular space] <=> Gemfibrozil M1 (4-Ring Hydroxylated Metabolite) [periplasm] | several | - | - | -
beta-glucuronidase reaction product export Gemfibrozil, periplasmatic | Gemfibrozil [cytosol] => Gemfibrozil [periplasm] | several | - | - | -
Gemfibrozil diffusion extracellular to periplasm | Gemfibrozil [extracellular space] <=> Gemfibrozil [periplasm] | several | - | - | -
Guanosine diffusion extracellular to periplasm | Guanosine [extracellular space] <=> Guanosine [periplasm] | several | - | - | -
Guanosine Transport in via Proton Symport Reversible, periplasmatic | Guanosine [periplasm] + H+ [periplasm] <=> Guanosine [cytosol] + H+ [cytosol] | several | - | - | -
glucuronide-thiomethyl-acetaminophen conjugate diffusion extracellular to periplasm | glucuronide-thiomethyl-acetaminophen conjugate [extracellular space] <=> glucuronide-thiomethyl-acetaminophen conjugate [periplasm] | several | - | - | -
Glucuronate transport in via proton symport glucuronide-thiomethyl-acetaminophen conjugate, periplasmatic | glucuronide-thiomethyl-acetaminophen conjugate [periplasm] + H+ [periplasm] => glucuronide-thiomethyl-acetaminophen conjugate [cytosol] + H+ [cytosol] | several | - | - | -
Water diffusion extracellular to periplasm | H2O [extracellular space] <=> H2O [periplasm] | several | - | - | -
H2O Transport via Diffusion, periplasmatic | H2O [periplasm] <=> H2O [cytosol] | several | - | - | -
hydrogen transport, periplasmatic | Hydrogen [cytosol] <=> Hydrogen [periplasm] | several | - | - | -
Hydrogen diffusion extracellular to periplasm | Hydrogen [extracellular space] <=> Hydrogen [periplasm] | several | - | - | -
Hexadecanoate (n-C16:0) diffusion extracellular to periplasm | Hexadecanoate (n-C16:0) [extracellular space] <=> Hexadecanoate (n-C16:0) [periplasm] | several | - | - | -
Hexadecanoate transport via proton symport, periplasmatic | H+ [periplasm] + Hexadecanoate (n-C16:0) [periplasm] => H+ [cytosol] + Hexadecanoate (n-C16:0) [cytosol] | several | - | - | -
hexanesulfonate diffusion extracellular to periplasm | hexanesulfonate [extracellular space] <=> hexanesulfonate [periplasm] | several | - | - | -
hexanesulfonate transport via ABC system, periplasmatic | ATP [cytosol] + H2O [cytosol] + hexanesulfonate [periplasm] => ADP [cytosol] + H+ [cytosol] + hexanesulfonate [cytosol] + phosphate [cytosol] | several | - | - | -
Mercury (Hg+2) ABC transporter, periplasmatic | ATP [cytosol] + H2O [cytosol] + Hg2+ [cytosol] => ADP [cytosol] + H+ [cytosol] + Hg2+ [periplasm] + phosphate [cytosol] | several | - | - | -
Hg2+ diffusion extracellular to periplasm | Hg2+ [extracellular space] <=> Hg2+ [periplasm] | several | - | - | -
L-histidine diffusion extracellular to periplasm | L-histidine [extracellular space] <=> L-histidine [periplasm] | several | - | - | -
Transport of L-Histidine by Y+ Transporter, periplasmatic | L-histidine [cytosol] <=> L-histidine [periplasm] | several | - | - | -
L-histidine transport via ABC system, periplasmatic | ATP [cytosol] + H2O [cytosol] + L-histidine [periplasm] => ADP [cytosol] + H+ [cytosol] + L-histidine [cytosol] + phosphate [cytosol] | several | 3.6.3.21 | - | -
L histidine transport in via proton symport, periplasmatic | H+ [periplasm] + L-histidine [periplasm] => H+ [cytosol] + L-histidine [cytosol] | several | - | - | -
Hesperetin 3,7-Diglucuronide diffusion extracellular to periplasm | Hesperetin 3,7-Diglucuronide [extracellular space] <=> Hesperetin 3,7-Diglucuronide [periplasm] | several | - | - | -
Glucuronate transport in via proton symport Hesperetin 3 7-Diglucuronide, periplasmatic | H+ [periplasm] + Hesperetin 3,7-Diglucuronide [periplasm] => H+ [cytosol] + Hesperetin 3,7-Diglucuronide [cytosol] | several | - | - | -
Hesperetin 3-O-Glucuronide 7-Sulfate diffusion extracellular to periplasm | Hesperetin 3-O-Glucuronide 7-Sulfate [extracellular space] <=> Hesperetin 3-O-Glucuronide 7-Sulfate [periplasm] | several | - | - | -
Glucuronate transport in via proton symport Hesperetin 3-O-Glucuronide 7-Sulfate, periplasmatic | H+ [periplasm] + Hesperetin 3-O-Glucuronide 7-Sulfate [periplasm] => H+ [cytosol] + Hesperetin 3-O-Glucuronide 7-Sulfate [cytosol] | several | - | - | -
Hesperetin 3-O-Glucuronide (Aglycone Of Hesperidin) diffusion extracellular to periplasm | Hesperetin 3-O-Glucuronide (Aglycone Of Hesperidin) [extracellular space] <=> Hesperetin 3-O-Glucuronide (Aglycone Of Hesperidin) [periplasm] | several | - | - | -
Glucuronate transport in via proton symport Hesperetin 3-O-Glucuronide (Aglycone Of Hesperidin), periplasmatic | H+ [periplasm] + Hesperetin 3-O-Glucuronide (Aglycone Of Hesperidin) [periplasm] => H+ [cytosol] + Hesperetin 3-O-Glucuronide (Aglycone Of Hesperidin) [cytosol] | several | - | - | -
beta-glucuronidase reaction product export Hesperetin 3-O-Glucuronide (Aglycone Of Hesperidin), periplasmatic | Hesperetin 3-O-Glucuronide (Aglycone Of Hesperidin) [cytosol] => Hesperetin 3-O-Glucuronide (Aglycone Of Hesperidin) [periplasm] | several | - | - | -
beta-glucuronidase reaction product export Hesperetin 3-O-Sulfate, periplasmatic | Hesperetin 3-O-Sulfate [cytosol] => Hesperetin 3-O-Sulfate [periplasm] | several | - | - | -
Hesperetin 3-O-Sulfate diffusion extracellular to periplasm | Hesperetin 3-O-Sulfate [extracellular space] <=> Hesperetin 3-O-Sulfate [periplasm] | several | - | - | -
Hesperetin 7-O-Glucuronide 3-Sulfate diffusion extracellular to periplasm | Hesperetin 7-O-Glucuronide 3-Sulfate [extracellular space] <=> Hesperetin 7-O-Glucuronide 3-Sulfate [periplasm] | several | - | - | -
Glucuronate transport in via proton symport Hesperetin 7-O-Glucuronide 3-Sulfate, periplasmatic | H+ [periplasm] + Hesperetin 7-O-Glucuronide 3-Sulfate [periplasm] => H+ [cytosol] + Hesperetin 7-O-Glucuronide 3-Sulfate [cytosol] | several | - | - | -
Hesperetin 7-O-Glucuronide (Aglycone Of Hesperidin) diffusion extracellular to periplasm | Hesperetin 7-O-Glucuronide (Aglycone Of Hesperidin) [extracellular space] <=> Hesperetin 7-O-Glucuronide (Aglycone Of Hesperidin) [periplasm] | several | - | - | -
Glucuronate transport in via proton symport Hesperetin 7-O-Glucuronide (Aglycone Of Hesperidin), periplasmatic | H+ [periplasm] + Hesperetin 7-O-Glucuronide (Aglycone Of Hesperidin) [periplasm] => H+ [cytosol] + Hesperetin 7-O-Glucuronide (Aglycone Of Hesperidin) [cytosol] | several | - | - | -
beta-glucuronidase reaction product export Hesperetin 7-O-Glucuronide (Aglycone Of Hesperidin), periplasmatic | Hesperetin 7-O-Glucuronide (Aglycone Of Hesperidin) [cytosol] => Hesperetin 7-O-Glucuronide (Aglycone Of Hesperidin) [periplasm] | several | - | - | -
beta-glucuronidase reaction product export Hesperetin 7-O-Sulfate, periplasmatic | Hesperetin 7-O-Sulfate [cytosol] => Hesperetin 7-O-Sulfate [periplasm] | several | - | - | -
Hesperetin 7-O-Sulfate diffusion extracellular to periplasm | Hesperetin 7-O-Sulfate [extracellular space] <=> Hesperetin 7-O-Sulfate [periplasm] | several | - | - | -
beta-glucuronidase reaction product export Hesperetin, periplasmatic | Hesperetin [cytosol] => Hesperetin [periplasm] | several | - | - | -
Hesperetin diffusion extracellular to periplasm | Hesperetin [extracellular space] <=> Hesperetin [periplasm] | several | - | - | -
Hypoxanthine diffusion extracellular to periplasm | Hypoxanthine [extracellular space] <=> Hypoxanthine [periplasm] | several | - | - | -
Hypoxanthine transport irreversible, periplasmatic | Hypoxanthine [periplasm] => Hypoxanthine [cytosol] | several | - | - | -
proton diffusion extracellular to periplasm | H+ [extracellular space] <=> H+ [periplasm] | several | - | - | -
ibuprofen acyl glucuronide diffusion extracellular to periplasm | ibuprofen acyl glucuronide [extracellular space] <=> ibuprofen acyl glucuronide [periplasm] | several | - | - | -
Glucuronate transport in via proton symport ibuprofen acyl glucuronide, periplasmatic | H+ [periplasm] + ibuprofen acyl glucuronide [periplasm] => H+ [cytosol] + ibuprofen acyl glucuronide [cytosol] | several | - | - | -
beta-glucuronidase reaction product export ibuprofen-S, periplasmatic | ibuprofen-S [cytosol] => ibuprofen-S [periplasm] | several | - | - | -
ibuprofen-S diffusion extracellular to periplasm | ibuprofen-S [extracellular space] <=> ibuprofen-S [periplasm] | several | - | - | -
L-Idonate diffusion extracellular to periplasm | L-Idonate [extracellular space] <=> L-Idonate [periplasm] | several | - | - | -
L-idonate transport via proton symport, reversible, periplasmatic | H+ [periplasm] + L-Idonate [periplasm] <=> H+ [cytosol] + L-Idonate [cytosol] | several | 3.6.3 | - | -
L-isoleucine diffusion extracellular to periplasm | L-isoleucine [extracellular space] <=> L-isoleucine [periplasm] | several | - | - | -
L-isoleucine transport via ABC system, periplasmatic | ATP [cytosol] + H2O [cytosol] + L-isoleucine [periplasm] => ADP [cytosol] + H+ [cytosol] + L-isoleucine [cytosol] + phosphate [cytosol] | several | - | - | -
L-isoleucine reversible transport via proton symport, periplasmatic | H+ [periplasm] + L-isoleucine [periplasm] <=> H+ [cytosol] + L-isoleucine [cytosol] | several | - | - | -
Indomethacin Glucuronide diffusion extracellular to periplasm | Indomethacin Glucuronide [extracellular space] <=> Indomethacin Glucuronide [periplasm] | several | - | - | -
Glucuronate transport in via proton symport Indomethacin Glucuronide, periplasmatic | H+ [periplasm] + Indomethacin Glucuronide [periplasm] => H+ [cytosol] + Indomethacin Glucuronide [cytosol] | several | - | - | -
beta-glucuronidase reaction product export Indomethacin, periplasmatic | Indomethacin [cytosol] => Indomethacin [periplasm] | several | - | - | -
Indomethacin diffusion extracellular to periplasm | Indomethacin [extracellular space] <=> Indomethacin [periplasm] | several | - | - | -
indole-3-acetate diffusion extracellular to periplasm | indole-3-acetate [extracellular space] <=> indole-3-acetate [periplasm] | several | - | - | -
Indole-3-acetate transport in via proton symport reversible, periplasmatic | H+ [periplasm] + indole-3-acetate [periplasm] <=> H+ [cytosol] + indole-3-acetate [cytosol] | several | - | - | -
Indole diffusion extracellular to periplasm | Indole [extracellular space] <=> Indole [periplasm] | several | - | - | -
Indole transport via proton symport, reversible, periplasmatic | H+ [periplasm] + Indole [periplasm] <=> H+ [cytosol] + Indole [cytosol] | several | - | - | -
Inosine diffusion extracellular to periplasm | Inosine [extracellular space] <=> Inosine [periplasm] | several | - | - | -
Inosine Transport in via Proton Symport, Reversible, periplasmatic | H+ [periplasm] + Inosine [periplasm] <=> H+ [cytosol] + Inosine [cytosol] | several | - | - | -
Indanyl Glucuronide M1 diffusion extracellular to periplasm | Indanyl Glucuronide M1 [extracellular space] <=> Indanyl Glucuronide M1 [periplasm] | several | - | - | -
Glucuronate transport in via proton symport Indanyl Glucuronide M1, periplasmatic | H+ [periplasm] + Indanyl Glucuronide M1 [periplasm] => H+ [cytosol] + Indanyl Glucuronide M1 [cytosol] | several | - | - | -
beta-glucuronidase reaction product export Indinavir, periplasmatic | Indinavir [cytosol] => Indinavir [periplasm] | several | - | - | -
Indinavir diffusion extracellular to periplasm | Indinavir [extracellular space] <=> Indinavir [periplasm] | several | - | - | -
Isethionic acid diffusion extracellular to periplasm | Isethionic acid [extracellular space] <=> Isethionic acid [periplasm] | several | - | - | -
isethionate transport via ABC system, periplasmatic | ATP [cytosol] + H2O [cytosol] + Isethionic acid [periplasm] => ADP [cytosol] + H+ [cytosol] + Isethionic acid [cytosol] + phosphate [cytosol] | several | - | - | -
Isoniazid diffusion extracellular to periplasm | Isoniazid [extracellular space] <=> Isoniazid [periplasm] | several | - | - | -
Isoniazid permease, periplasmatic | Isoniazid [periplasm] <=> Isoniazid [cytosol] | several | - | - | -
Isosorbide 5-Mononitrate 2-Beta-D-Glucuronide diffusion extracellular to periplasm | Isosorbide 5-Mononitrate 2-Beta-D-Glucuronide [extracellular space] <=> Isosorbide 5-Mononitrate 2-Beta-D-Glucuronide [periplasm] | several | - | - | -
Glucuronate transport in via proton symport Isosorbide 5-Mononitrate 2-Beta-D-Glucuronide, periplasmatic | H+ [periplasm] + Isosorbide 5-Mononitrate 2-Beta-D-Glucuronide [periplasm] => H+ [cytosol] + Isosorbide 5-Mononitrate 2-Beta-D-Glucuronide [cytosol] | several | - | - | -
beta-glucuronidase reaction product export Isosorbide 5-Mononitrate, periplasmatic | Isosorbide 5-Mononitrate [cytosol] => Isosorbide 5-Mononitrate [periplasm] | several | - | - | -
Isosorbide 5-Mononitrate  diffusion extracellular to periplasm | Isosorbide 5-Mononitrate [extracellular space] <=> Isosorbide 5-Mononitrate [periplasm] | several | - | - | -
Ketoprofen Glucuronide diffusion extracellular to periplasm | Ketoprofen Glucuronide [extracellular space] <=> Ketoprofen Glucuronide [periplasm] | several | - | - | -
Glucuronate transport in via proton symport Ketoprofen Glucuronide, periplasmatic | H+ [periplasm] + Ketoprofen Glucuronide [periplasm] => H+ [cytosol] + Ketoprofen Glucuronide [cytosol] | several | - | - | -
beta-glucuronidase reaction product export Ketoprofen (2-(3-Benzoylphenyl)Propionic Acid), periplasmatic | Ketoprofen (2-(3-Benzoylphenyl)Propionic Acid) [cytosol] => Ketoprofen (2-(3-Benzoylphenyl)Propionic Acid) [periplasm] | several | - | - | -
Ketoprofen (2-(3-Benzoylphenyl)Propionic Acid) diffusion extracellular to periplasm | Ketoprofen (2-(3-Benzoylphenyl)Propionic Acid) [extracellular space] <=> Ketoprofen (2-(3-Benzoylphenyl)Propionic Acid) [periplasm] | several | - | - | -
potassium diffusion extracellular to periplasm | potassium [extracellular space] <=> potassium [periplasm] | several | - | - | -
potassium transport via uniport reversible (facilitated diffusion), periplasmatic | potassium [periplasm] <=> potassium [cytosol] | several | - | - | -
potassium proton antiporter irreversible, periplasmatic | H+ [periplasm] + potassium [cytosol] => H+ [cytosol] + potassium [periplasm] | several | - | - | -
Lactulose diffusion extracellular to periplasm | Lactulose [extracellular space] <=> Lactulose [periplasm] | several | - | - | -
Lactulose transport via proton symport, periplasmatic | H+ [periplasm] + Lactulose [periplasm] <=> H+ [cytosol] + Lactulose [cytosol] | several | - | - | -
D-lactate diffusion extracellular to periplasm | D-lactate [extracellular space] <=> D-lactate [periplasm] | several | - | - | -
D-Lactate Transport via Proton Symport, periplasmatic | H+ [periplasm] + D-lactate [periplasm] <=> H+ [cytosol] + D-lactate [cytosol] | several | - | - | -
L-lactate diffusion extracellular to periplasm | L-lactate [extracellular space] <=> L-lactate [periplasm] | several | - | - | -
L-Lactate Reversible Transport via Proton Symport, periplasmatic | H+ [periplasm] + L-lactate [periplasm] <=> H+ [cytosol] + L-lactate [cytosol] | several | - | - | -
Lactose diffusion extracellular to periplasm | Lactose [extracellular space] <=> Lactose [periplasm] | several | - | - | -
lactose transport via ABC system (import), periplasmatic | ATP [cytosol] + H2O [cytosol] + Lactose [periplasm] => ADP [cytosol] + H+ [cytosol] + Lactose [cytosol] + phosphate [cytosol] | several | - | - | -
Lactose transport via proton symport, periplasmatic | H+ [periplasm] + Lactose [periplasm] <=> H+ [cytosol] + Lactose [cytosol] | several | - | - | -
L-cysteate(1-) diffusion extracellular to periplasm | L-cysteate(1-) [extracellular space] <=> L-cysteate(1-) [periplasm] | several | - | - | -
L-cysteate transport via ABC system, periplasmatic | L-cysteate(1-) [periplasm] + ATP [cytosol] + H2O [cytosol] => L-cysteate(1-) [cytosol] + ADP [cytosol] + H+ [cytosol] + phosphate [cytosol] | several | - | - | -
L-leucine diffusion extracellular to periplasm | L-leucine [extracellular space] <=> L-leucine [periplasm] | several | - | - | -
L-leucine transport via ABC system, periplasmatic | ATP [cytosol] + H2O [cytosol] + L-leucine [periplasm] => ADP [cytosol] + H+ [cytosol] + L-leucine [cytosol] + phosphate [cytosol] | several | - | - | -
L-leucine reversible transport via proton symport, periplasmatic | H+ [periplasm] + L-leucine [periplasm] <=> H+ [cytosol] + L-leucine [cytosol] | several | - | - | -
beta-glucuronidase reaction product export Losartan-E3174/ losartan-M6, periplasmatic | Losartan-E3174/ losartan-M6 [cytosol] => Losartan-E3174/ losartan-M6 [periplasm] | several | - | - | -
Losartan-E3174/ losartan-M6 diffusion extracellular to periplasm | Losartan-E3174/ losartan-M6 [extracellular space] <=> Losartan-E3174/ losartan-M6 [periplasm] | several | - | - | -
Losartan-N1-glucuronide diffusion extracellular to periplasm | Losartan-N1-glucuronide [extracellular space] <=> Losartan-N1-glucuronide [periplasm] | several | - | - | -
Glucuronate transport in via proton symport Losartan-N1-glucuronide, periplasmatic | H+ [periplasm] + Losartan-N1-glucuronide [periplasm] => H+ [cytosol] + Losartan-N1-glucuronide [cytosol] | several | - | - | -
Losartan-M4 (glucuronide derivative) diffusion extracellular to periplasm | Losartan-M4 (glucuronide derivative) [extracellular space] <=> Losartan-M4 (glucuronide derivative) [periplasm] | several | - | - | -
Glucuronate transport in via proton symport Losartan-M4 (glucuronide derivative), periplasmatic | H+ [periplasm] + Losartan-M4 (glucuronide derivative) [periplasm] => H+ [cytosol] + Losartan-M4 (glucuronide derivative) [cytosol] | several | - | - | -
Losartan-N2-glucuronide / Losartan-M7 diffusion extracellular to periplasm | Losartan-N2-glucuronide / Losartan-M7 [extracellular space] <=> Losartan-N2-glucuronide / Losartan-M7 [periplasm] | several | - | - | -
Glucuronate transport in via proton symport Losartan-N2-glucuronide / Losartan-M7, periplasmatic | H+ [periplasm] + Losartan-N2-glucuronide / Losartan-M7 [periplasm] => H+ [cytosol] + Losartan-N2-glucuronide / Losartan-M7 [cytosol] | several | - | - | -
beta-glucuronidase reaction product export Losartan, periplasmatic | Losartan [cytosol] => Losartan [periplasm] | several | - | - | -
Losartan diffusion extracellular to periplasm | Losartan [extracellular space] <=> Losartan [periplasm] | several | - | - | -
Glycodeoxycholic Acid diffusion extracellular to periplasm | Glycodeoxycholic Acid [extracellular space] <=> Glycodeoxycholic Acid [periplasm] | several | - | - | -
Maltohexaose diffusion extracellular to periplasm | Maltohexaose [extracellular space] <=> Maltohexaose [periplasm] | several | - | - | -
maltohexaose transport via ABC system, periplasmatic | ATP [cytosol] + H2O [cytosol] + Maltohexaose [periplasm] => ADP [cytosol] + H+ [cytosol] + Maltohexaose [cytosol] + phosphate [cytosol] | several | - | - | -
maltotriose diffusion extracellular to periplasm | maltotriose [extracellular space] <=> maltotriose [periplasm] | several | - | - | -
Maltotriose transport via ABC system, periplasmatic | ATP [cytosol] + H2O [cytosol] + maltotriose [periplasm] => ADP [cytosol] + H+ [cytosol] + maltotriose [cytosol] + phosphate [cytosol] | several | 3.6.3 | - | -
Maltose diffusion extracellular to periplasm | Maltose [extracellular space] <=> Maltose [periplasm] | several | - | - | -
maltose transport via ABC system, periplasmatic | ATP [cytosol] + H2O [cytosol] + Maltose [periplasm] => ADP [cytosol] + H+ [cytosol] + Maltose [cytosol] + phosphate [cytosol] | several | 3.6.3.19 | - | -
maltose transport via PEP:Pyr PTS, periplasmatic | Maltose [periplasm] + Phosphoenolpyruvate [cytosol] => Maltose 6-phosphate [cytosol] + Pyruvate [cytosol] | several | - | - | -
(S)-malate(2-) diffusion extracellular to periplasm | L-malate [extracellular space] <=> L-malate [periplasm] | several | - | - | -
Malate transport via proton symport (2 H), periplasmatic | 2 H+ [periplasm] + L-malate [periplasm] => 2 H+ [cytosol] + L-malate [cytosol] | several | - | - | -
L-malate reversible transport via proton symport, periplasmatic | H+ [periplasm] + L-malate [periplasm] <=> H+ [cytosol] + L-malate [cytosol] | several | - | - | -
D-Mannose 6-phosphate diffusion extracellular to periplasm | D-Mannose 6-phosphate [extracellular space] <=> D-Mannose 6-phosphate [periplasm] | several | - | - | -
Mannose-6-phosphate transport via phosphate antiport, periplasmatic | D-Mannose 6-phosphate [periplasm] + 2 phosphate [cytosol] => D-Mannose 6-phosphate [cytosol] + 2 phosphate [periplasm] | several | - | - | -
mannotriose (beta-1,4) diffusion extracellular to periplasm | mannotriose (beta-1,4) [extracellular space] <=> mannotriose (beta-1,4) [periplasm] | several | - | - | -
mannotriose transport via ABC transporter, periplasmatic | ATP [cytosol] + H2O [cytosol] + mannotriose (beta-1,4) [periplasm] => ADP [cytosol] + H+ [cytosol] + mannotriose (beta-1,4) [cytosol] + phosphate [cytosol] | several | - | - | -
D-Mannose diffusion extracellular to periplasm | D-Mannose [extracellular space] <=> D-Mannose [periplasm] | several | - | - | -
mannose transport via ABC transporter, periplasmatic | ATP [cytosol] + H2O [cytosol] + D-Mannose [periplasm] => ADP [cytosol] + H+ [cytosol] + D-Mannose [cytosol] + phosphate [cytosol] | several | - | - | -
D-mannose transport via PEP:Pyr PTS, periplasmatic | D-Mannose [periplasm] + Phosphoenolpyruvate [cytosol] => D-Mannose 6-phosphate [cytosol] + Pyruvate [cytosol] | several | - | - | -
Midazolam-Glucuronide diffusion extracellular to periplasm | Midazolam-Glucuronide [extracellular space] <=> Midazolam-Glucuronide [periplasm] | several | - | - | -
Glucuronate transport in via proton symport Midazolam-glucuronide, periplasmatic | H+ [periplasm] + Midazolam-Glucuronide [periplasm] => H+ [cytosol] + Midazolam-Glucuronide [cytosol] | several | - | - | -
Midazolam Glucuronide diffusion extracellular to periplasm | Midazolam Glucuronide [extracellular space] <=> Midazolam Glucuronide [periplasm] | several | - | - | -
Glucuronate transport in via proton symport Midazolam Glucuronide, periplasmatic | H+ [periplasm] + Midazolam Glucuronide [periplasm] => H+ [cytosol] + Midazolam Glucuronide [cytosol] | several | - | - | -
beta-glucuronidase reaction product export Midazolam, periplasmatic | Midazolam [cytosol] => Midazolam [periplasm] | several | - | - | -
Midazolam diffusion extracellular to periplasm | Midazolam [extracellular space] <=> Midazolam [periplasm] | several | - | - | -
Melibiose diffusion extracellular to periplasm | Melibiose [extracellular space] <=> Melibiose [periplasm] | several | - | - | -
Melibiose transport in via symport, reversible, periplasmatic | H+ [periplasm] + Melibiose [periplasm] <=> H+ [cytosol] + Melibiose [cytosol] | several | - | - | -
methanol diffusion extracellular to periplasm | methanol [extracellular space] <=> methanol [periplasm] | several | - | - | -
Methanol Diffusion, periplasmatic | methanol [periplasm] <=> methanol [cytosol] | several | - | - | -
L-methionyl-L-alanine diffusion extracellular to periplasm | L-methionyl-L-alanine [extracellular space] <=> L-methionyl-L-alanine [periplasm] | several | - | - | -
L-methionyl-L-alanine transport via ABC system, periplasmatic | ATP [cytosol] + H2O [cytosol] + L-methionyl-L-alanine [periplasm] => ADP [cytosol] + H+ [cytosol] + L-methionyl-L-alanine [cytosol] + phosphate [cytosol] | several | - | - | -
L-methionine-R-sulfoxide diffusion extracellular to periplasm | L-methionine-R-sulfoxide [extracellular space] <=> L-methionine-R-sulfoxide [periplasm] | several | - | - | -
L-methionine R-oxide transport via ABC system, periplasmatic | ATP [cytosol] + H2O [cytosol] + L-methionine-R-sulfoxide [periplasm] => ADP [cytosol] + H+ [cytosol] + L-methionine-R-sulfoxide [cytosol] + phosphate [cytosol] | several | - | - | -
L-Methionine Sulfoxide diffusion extracellular to periplasm | L-Methionine Sulfoxide [extracellular space] <=> L-Methionine Sulfoxide [periplasm] | several | - | - | -
L-methionine S-oxide transport via ABC system, periplasmatic | ATP [cytosol] + H2O [cytosol] + L-Methionine Sulfoxide [periplasm] => ADP [cytosol] + H+ [cytosol] + L-Methionine Sulfoxide [cytosol] + phosphate [cytosol] | several | - | - | -
D-Methionine diffusion extracellular to periplasm | D-Methionine [extracellular space] <=> D-Methionine [periplasm] | several | - | - | -
D-methionine transport via ABC system, periplasmatic | ATP [cytosol] + H2O [cytosol] + D-Methionine [periplasm] => ADP [cytosol] + H+ [cytosol] + D-Methionine [cytosol] + phosphate [cytosol] | several | - | - | -
L-methionine diffusion extracellular to periplasm | L-methionine [extracellular space] <=> L-methionine [periplasm] | several | - | - | -
L-methionine transport via ABC system, periplasmatic | ATP [cytosol] + H2O [cytosol] + L-methionine [periplasm] => ADP [cytosol] + H+ [cytosol] + L-methionine [cytosol] + phosphate [cytosol] | several | - | - | -
magnesium diffusion extracellular to periplasm | magnesium [extracellular space] <=> magnesium [periplasm] | several | - | - | -
magnesium transport via ABC system, periplasmatic | ATP [cytosol] + H2O [cytosol] + magnesium [periplasm] => ADP [cytosol] + H+ [cytosol] + magnesium [cytosol] + phosphate [cytosol] | several | - | - | -
magnesium transport in/out via permease (no H+), periplasmatic | magnesium [cytosol] <=> magnesium [periplasm] | several | - | - | -
Misonidazole Glucuronide diffusion extracellular to periplasm | Misonidazole Glucuronide [extracellular space] <=> Misonidazole Glucuronide [periplasm] | several | - | - | -
Glucuronate transport in via proton symport Misonidazole Glucuronide, periplasmatic | H+ [periplasm] + Misonidazole Glucuronide [periplasm] => H+ [cytosol] + Misonidazole Glucuronide [cytosol] | several | - | - | -
beta-glucuronidase reaction product export Misonidazole, periplasmatic | Misonidazole [cytosol] => Misonidazole [periplasm] | several | - | - | -
Misonidazole diffusion extracellular to periplasm | Misonidazole [extracellular space] <=> Misonidazole [periplasm] | several | - | - | -

Subsystem: Transport, periplasmatic